AGORA2 Staphylococcus aureus subsp aureus CIG1835: Pentose phosphate pathway
Organism: Staphylococcus aureus subsp aureus CIG1835
20 reactions and 19 genes.

1. Deoxyribokinase (DRBK), EC 2.7.1.15
   ATP + 2-deoxy-D-ribose => 2-deoxy-D-ribose 5-phosphate(2-) + ADP + H+  (cytosol)
   Genes: DH60_RS06555
   Rhea 30874; KEGG R02750; MetaNetX MNXR97781

2. 2-Deoxy-D-ribose-5-phosphate acetaldehyde-lyase (DRPAr), EC 4.1.2.4
   2-deoxy-D-ribose 5-phosphate(2-) <=> Acetaldehyde + Glyceraldehyde 3-phosphate  (cytosol)
   Genes: DH60_RS05935 or DH60_RS16490
   MetaNetX MNXR50871

3. Transaldolase (TALA), EC 2.2.1.2
   Glyceraldehyde 3-phosphate + Sedoheptulose 7-phosphate <=> D-Erythrose 4-phosphate + D-Fructose 6-phosphate  (cytosol)
   Genes: 931441.3.2087_41.peg
   KEGG R01827; MetaNetX MNXR104715

4. Sedoheptulose 1,7-bisphosphate D-glyceraldehyde-3-phosphate-lyase (FBA3), EC 4.1.2.13
   Sedoheptulose 1,7-bisphosphate <=> Dihydroxyacetone phosphate + D-Erythrose 4-phosphate  (cytosol)
   Genes: DH60_RS16430 or DH60_RS04860
   MetaNetX MNXR2186

5. Transketolase (TKT2), EC 2.2.1.1
   D-Erythrose 4-phosphate + D-xylulose 5-phosphate(2-) <=> D-Fructose 6-phosphate + Glyceraldehyde 3-phosphate  (cytosol)
   Genes: 931441.3.1427_42.peg
   KEGG R01830; MetaNetX MNXR104869

6. Transketolase (TKT1), EC 2.2.1.1
   alpha-D-Ribose 5-phosphate + D-xylulose 5-phosphate(2-) <=> Glyceraldehyde 3-phosphate + Sedoheptulose 7-phosphate  (cytosol)
   Genes: 931441.3.1427_42.peg
   MetaNetX MNXR104868

7. ATPSedoheptulose 7-phosphate 1-phosphotransferase (PFK_3), EC 2.7.1.11
   ATP + Sedoheptulose 7-phosphate => ADP + H+ + Sedoheptulose 1,7-bisphosphate  (cytosol)
   Genes: DH60_RS14020
   MetaNetX MNXR4174

8. 2-Deoxy-D-Ribose 1-Phosphate 1, 5-Phosphomutase Ec:5.4.2.7 (r0570)
   2-Deoxy-D-ribose 1-phosphate <=> 2-deoxy-D-ribose 5-phosphate(2-)  (cytosol)
   Genes: DH60_RS05940
   MetaNetX MNXR4396

9. glucose 6-phosphate dehydrogenase (G6PDH2)
   D-Glucose 6-phosphate + NADP+ => 6-phospho-D-glucono-1,5-lactone + H+ + NADPH  (cytosol)
   Genes: DH60_RS13130

10. 6-Phosphogluconolactonase (PGL), EC 3.1.1.31
   6-phospho-D-glucono-1,5-lactone + H2O => 6-Phospho-D-gluconate + H+  (cytosol)
   Genes: 931441.3.2260_32.peg
   Rhea 12559; KEGG R02035; MetaNetX MNXR102539

11. Phosphogluconate Dehydrogenase (GND), EC 1.1.1.351, 1.1.1.44
   6-Phospho-D-gluconate + NADP+ => CO2 + NADPH + D-ribulose 5-phosphate(2-)  (cytosol)
   Genes: 931441.3.1832_18.peg
   Rhea 10119; KEGG R01528; MetaNetX MNXR100389

12. Ribulose 5-Phosphate 3-Epimerase (RPE), EC 5.1.3.1
   D-ribulose 5-phosphate(2-) <=> D-xylulose 5-phosphate(2-)  (cytosol)
   Genes: DH60_RS10570
   KEGG R01529; MetaNetX MNXR104083

13. Ribose-5-Phosphate Isomerase (RPI), EC 5.3.1.6
   alpha-D-Ribose 5-phosphate <=> D-ribulose 5-phosphate(2-)  (cytosol)
   Genes: DH60_RS11665
   MetaNetX MNXR104084

14. gluconokinase (GNK), EC 2.7.1.12
   ATP + D-gluconate => 6-Phospho-D-gluconate + ADP + H+  (cytosol)
   Genes: DH60_RS04365
   Rhea 19436; KEGG R01737; MetaNetX MNXR100390

15. Phosphopentomutase (PPM), EC 5.4.2.-, 5.4.2.2, 5.4.2.7
   alpha-D-Ribose 1-phosphate <=> alpha-D-Ribose 5-phosphate  (cytosol)
   Genes: DH60_RS05940
   MetaNetX MNXR103115

16. Phosphoribosylpyrophosphate Synthetase (PRPPS), EC 2.7.6.1
   ATP + alpha-D-Ribose 5-phosphate <=> AMP + H+ + 5-Phospho-alpha-D-ribose 1-diphosphate  (cytosol)
   Genes: DH60_RS15085
   MetaNetX MNXR103215

17. Ribokinase (RBK), EC 2.7.1.15
   ATP + D-ribose => ADP + H+ + alpha-D-Ribose 5-phosphate  (cytosol)
   Genes: DH60_RS06555
   MetaNetX MNXR103431

18. D-Ribulokinase (RBK_D), EC 2.7.1.47
   ATP + D-ribulose => ADP + H+ + D-ribulose 5-phosphate(2-)  (cytosol)
   Genes: DH60_RS07665

19. L-ribulokinase (L-ribulose) (RBK_L1), EC 2.7.1.16
   ATP + L-Ribulose => ADP + H+ + L-Ribulose 5-phosphate  (cytosol)
   Genes: DH60_RS07665
   MetaNetX MNXR5448

20. Xylitol Dehydrogenase (D-Xyulose-Forming) (XYLTD_Dr), EC 1.1.1.9
   NAD+ + xylitol <=> H+ + NADH + D-xylulose  (cytosol)
   Genes: DH60_RS06490 or DH60_RS06470
   MetaNetX MNXR84426